Path2Models BMID000000140263: Penicillin and cephalosporin biosynthesis
Organism: Bacillus cereus NC7401
2 reactions and 2 genes.
The model assigns no subsystems; reactions are grouped by the KEGG pathway of their KEGG reaction, so a group may be only a fragment of its pathway. Arrows are two-way because the pipeline did not curate directions.

1. Penicillin amidohydrolase, EC 3.5.1.11
   H2O + penicillin <=> 6-aminopenicillanic acid zwitterion + fatty acid anion  (intracellular)
   Genes: BCN_3095
   KEGG R02170

2. Penicillin hydrolase, EC 3.5.2.6
   H2O + penicillin <=> penicilloic acid  (intracellular)
   Genes: BCN_2412
   KEGG R06363

Genes: BCN_3095, BCN_2412